Pathway: Porphyrin metabolism - Chlamydia psittaci CP3
KEGG pathway cpsc00860
Organism: Chlamydia psittaci CP3 (Prokaryotes > Bacteria > Chlamydiota > Chlamydia)
The steps and any description are KEGG's general ones. This genome's genes are matched to them by orthology.
Class: Metabolism > Metabolism of cofactors and vitamins

[Heme biosynthesis, plants and bacteria, glutamate => heme (module M00121, complete in this genome)]
(1) L-Glutamate => L-Glutamyl-tRNA(Glu). tRNA(Glu) + L-Glutamate + ATP <=> L-Glutamyl-tRNA(Glu) + Diphosphate + AMP (R05578, EC 6.1.1.17). Catalysed by glutamyl-tRNA synthetase: gltX (B711_0213).
(2) L-Glutamyl-tRNA(Glu) => (S)-4-Amino-5-oxopentanoate. L-Glutamyl-tRNA(Glu) + NADPH + H+ <=> (S)-4-Amino-5-oxopentanoate + tRNA(Glu) + NADP+ (R04109, EC 1.2.1.70). Catalysed by glutamyl-tRNA reductase: B711_0036.
(3) (S)-4-Amino-5-oxopentanoate => 5-Aminolevulinate. 5-Aminolevulinate <=> (S)-4-Amino-5-oxopentanoate (R02272, EC 5.4.3.8). Catalysed by glutamate-1-semialdehyde 2,1-aminomutase: B711_0733.
(4) 5-Aminolevulinate => Porphobilinogen. 2 5-Aminolevulinate <=> Porphobilinogen + 2 H2O (R00036, EC 4.2.1.24). Catalysed by porphobilinogen synthase: hemB (B711_0001).
(5) Porphobilinogen => Hydroxymethylbilane. 4 Porphobilinogen + H2O <=> Hydroxymethylbilane + 4 Ammonia (R00084, EC 2.5.1.61). Catalysed by hydroxymethylbilane synthase: B711_0394.
(6) Hydroxymethylbilane => Uroporphyrinogen III. Hydroxymethylbilane <=> Uroporphyrinogen III + H2O (R03165, EC 4.2.1.75). Catalysed by uroporphyrinogen-III synthase: hemD (B711_0259).
(7) Uroporphyrinogen III => Coproporphyrinogen III. Uroporphyrinogen III <=> Coproporphyrinogen III + 4 CO2 (R03197, EC 4.1.1.37). Catalysed by uroporphyrinogen decarboxylase: B711_0997.
(8) Coproporphyrinogen III => Protoporphyrinogen IX. Coproporphyrinogen III + 2 S-Adenosyl-L-methionine <=> Protoporphyrinogen IX + 2 CO2 + 2 L-Methionine + 2 5'-Deoxyadenosine (R06895, EC 1.3.98.3). Catalysed by oxygen-independent coproporphyrinogen III oxidase: hemN (B711_0998).
(9) Protoporphyrinogen IX => Protoporphyrin. Protoporphyrinogen IX + 3 Oxygen <=> Protoporphyrin + 3 Hydrogen peroxide (R03222, EC 1.3.3.4). Catalysed by protoporphyrinogen/coproporphyrinogen III oxidase: hemG (B711_0999).
(10) Protoporphyrin => Heme. Protoporphyrin + Fe2+ <=> Heme + 2 H+ (R00310, EC 4.98.1.1). Catalysed by protoporphyrin/coproporphyrin ferrochelatase: hemH (B711_0161).

[Heme biosynthesis, bacteria, glutamyl-tRNA => coproporphyrin III => heme (module M00926, partly present)]
(1) L-Glutamyl-tRNA(Glu) => (S)-4-Amino-5-oxopentanoate. Reaction R04109 (B711_0036), as in step 2 of module M00121.
(2) (S)-4-Amino-5-oxopentanoate => 5-Aminolevulinate. Reaction R02272 (B711_0733), as in step 3 of module M00121.
(3) 5-Aminolevulinate => Porphobilinogen. Reaction R00036 (hemB), as in step 4 of module M00121.
(4) Porphobilinogen => Hydroxymethylbilane. Reaction R00084 (B711_0394), as in step 5 of module M00121.
(5) Hydroxymethylbilane => Uroporphyrinogen III. Reaction R03165 (hemD), as in step 6 of module M00121.
(6) Uroporphyrinogen III => Coproporphyrinogen III. Reaction R03197 (B711_0997), as in step 7 of module M00121.
(7) Coproporphyrinogen III => Coproporphyrin III. Coproporphyrinogen III + 3 Oxygen <=> Coproporphyrin III + 3 Hydrogen peroxide (R04178, EC 1.3.3.15). Catalysed by protoporphyrinogen/coproporphyrinogen III oxidase: hemG.
(8) Coproporphyrin III => Fe-coproporphyrin III. Fe-coproporphyrin III + 2 H+ <=> Coproporphyrin III + Fe2+ (R11329, EC 4.99.1.9). Catalysed by protoporphyrin/coproporphyrin ferrochelatase: hemH.
(9) Fe-coproporphyrin III => Heme. Reaction R11522. No gene is listed for this step.

[Further reactions]
- Uroporphyrinogen I => Coproporphyrinogen I. Uroporphyrinogen I <=> Coproporphyrinogen I + 4 CO2 (R04972, EC 4.1.1.37). Catalysed by uroporphyrinogen decarboxylase: B711_0997.

[Modules complete in this genome]
- Heme biosynthesis, plants and bacteria, glutamate => heme (M00121)
